# Butanoate metabolism - Pseudomonas sp. DY-1
KEGG pathway psdy00650
Organism: Pseudomonas sp. DY-1 (Prokaryotes > Bacteria > other Gammaproteobacteria > Pseudomonas)
Projected from a reference pathway through KEGG orthologs, so not all of it need apply to this organism.
Only part of this genome's gene assignments is listed here.
Class: Metabolism > Carbohydrate metabolism

[Reactions]
Pyruvate => (S)-2-Acetolactate. (S)-2-Acetolactate + CO2 <=> 2 Pyruvate (R00226, EC 2.2.1.6). Catalysed by acetolactate synthase I/III small subunit: ilvN (D6Z43_24260).
Crotonoyl-CoA <=> (S)-3-Hydroxybutanoyl-CoA. (S)-3-Hydroxybutanoyl-CoA <=> Crotonoyl-CoA + H2O (R03026, EC 4.2.1.17). Catalysed by 3-hydroxyacyl-CoA dehydrogenase / enoyl-CoA hydratase / 3-hydroxybutyryl-CoA epimerase / enoyl-CoA isomerase: fadB (D6Z43_09270).
(S)-3-Hydroxybutanoyl-CoA <=> Acetoacetyl-CoA. (S)-3-Hydroxybutanoyl-CoA + NAD+ <=> Acetoacetyl-CoA + NADH + H+ (R01975, EC 1.1.1.35). Catalysed by 3-hydroxyacyl-CoA dehydrogenase / enoyl-CoA hydratase / 3-hydroxybutyryl-CoA epimerase / enoyl-CoA isomerase: fadB.
(S)-3-Hydroxybutanoyl-CoA <=> (R)-3-Hydroxybutanoyl-CoA (R03276, EC 5.1.2.3). Catalysed by 3-hydroxyacyl-CoA dehydrogenase / enoyl-CoA hydratase / 3-hydroxybutyryl-CoA epimerase / enoyl-CoA isomerase: fadB.
